Reactions with no subsystem in Streptomyces coelicolor A3(2) (part 1 of 31)
Subsystem of EcscoGEM (Sco-GEM), a genome-scale metabolic model of Streptomyces coelicolor A3(2). It holds 6938 reactions and 1437 genes.

1. Pseudoreaction converting nadp to acceptor
   NADP+ → Hydrogen-acceptor  (cytoplasm)

2. 3-oxocholest-4-en-26-oyl-CoA dehydrogenase
   (25S)-3-oxocholest-4-en-26-oyl-CoA + Hydrogen-acceptor → 3-oxocholest-4,24-dien-26-oyl-CoA + Hydrogen-donor  (cytoplasm)
   Genes: SCO1197

3. cis-4-hydroxy-D-proline dehydrogenase;D-hydroxyproline dehydrogenase
   cis-4-hydroxy-D-proline + Hydrogen-donor + O2 → 1-pyrroline-4-hydroxy-2-carboxylate + Hydrogen-acceptor + 2 H2O + H+  (cytoplasm)
   Genes: SCO6289

4. Delta1-pyrroline-4-hydroxy-2-carboxylate deaminase (No1)
   1-pyrroline-4-hydroxy-2-carboxylate + H2O + H+ + 1.3041e-06 prot_Q93RY0 → 2,5-Dioxopentanoate + Ammonium  (cytoplasm)
   Genes: SCO6292

5. 2,5-dioxopentanoate:NADP+ 5-oxidoreductase (arm)
   2,5-Dioxopentanoate + H2O + NADP+ → pmet_DIOP5OR  (cytoplasm)
   Genes: SCO1706 or SCO3420 or SCO4913 or SCO5679

6. 2,5-dioxopentanoate:NADP+ 5-oxidoreductase (No1)
   1.1574e-06 prot_Q9S246 + pmet_DIOP5OR → 2-Oxoglutarate + 2 H+ + NADPH  (cytoplasm)
   Genes: SCO1706

7. CpkG transaminase (with L-Glu) (reversible)
   1-Aminododeca-2,6,8,10-tetraen-5-ol + 2-Oxoglutarate → L-Glutamate + 5-Hydroxydodeca-2,6,8,10-tetraenal  (cytoplasm)
   Genes: SCO6279

8. Protein pseudoreaction
   0.60978 L-Alanine + 0.10195 L-Arginine + 0.18343 L-Asparagine + 0.18599 L-Aspartate + 0.08069 L-Cysteine + 0.1418 L-Glutamine + 0.25085 L-Glutamate + 0.55317 Glycine + 0.07991 L-Histidine + 0.24831 L-Isoleucine + 0.13981 L-Leucine + 0.0708 L-Lysine + 0.12059 L-Methionine + 0.13521 L-Phenylalanine + 0.37332 L-Proline + 0.21339 L-Serine + 0.26691 L-Threonine + 0.03275 L-Tryptophan + 0.06539 L-Tyrosine + 0.22152 L-Valine → 4.07557 H2O + protein pseudometabolite  (cytoplasm)

9. S. coelicolor biomass objective function - with 75.79 GAM estimate
   75.79 ATP + carbohydrate pseudometabolite + cell wall pseudometabolite + DNA pseudometabolite + 75.79 H2O + lipid pseudometabolite + misc pseudometabolite + protein pseudometabolite + RNA pseudometabolite → 75.79 ADP + 75.79 H+ + 75.79 Phosphate  (cytoplasm)

10. glutamate-3-methyltransferase
   5-Methyltetrahydrofolate + L-Glutamate → H+ + L-3-methylglutamic acid + 5,6,7,8-Tetrahydrofolate  (cytoplasm)
   Genes: SCO3215

11. calcium-dependent antibiotics non-ribosomal peptide synthetase
   L-4-Hydroxyphenylglycine + L-Asparagine + 3 L-Aspartate + 11 ATP + trans-2,3-epoxyhexanoyl-CoA + Glycine + L-3-methylglutamic acid + L-Serine + L-Threonine + 2 L-Tryptophan → 11 AMP + calcium-dependent antibiotics intermediate 1 + CoA + 11 H+ + 11 Diphosphate  (cytoplasm)
   Genes: SCO3230 and SCO3231 and SCO3232

12. asparagine oxygenase (calcium-dependent antibiotics) (No1)
   2-Oxoglutarate + calcium-dependent antibiotics intermediate 1 + O2 + 5.5779e-05 prot_Q9Z4Z5 → calcium-dependent antibiotics intermediate 2 + CO2 + Succinate  (cytoplasm)
   Genes: SCO3236

13. 3-hydroxyasparagine phosphotransferase (calcium-dependent antibiotics) (No1)
   ATP + calcium-dependent antibiotics intermediate 2 + 0.00011111 prot_Q9Z4Z7 → ADP + calcium-dependent antibiotics 2b + H+  (cytoplasm)
   Genes: SCO3234

14. succinyl CoA:L-malate CoA transferase (reversible), EC 2.8.3.22
   (S)-malyl-CoA + Succinate → L-Malate + Succinyl-CoA  (cytoplasm)
   Genes: SCO2032

15. succinyl CoA:L-malate CoA transferase, EC 2.8.3.22
   L-Malate + Succinyl-CoA → (S)-malyl-CoA + Succinate  (cytoplasm)
   Genes: SCO2032

16. malyl-CoA lyase;malyl coenzyme A lyase;(S)-malyl-CoA lyase;L-malyl CoA lyase (No1)
   (S)-malyl-CoA + 4.8733e-07 prot_Q9ZBK3 → Acetyl-CoA + Glyoxylate  (cytoplasm)
   Genes: SCO6471

17. 3-ketoNADHX-5-aminohexanoate cleavage enzyme;3-keto,5-aminohexanoate cleavage enzyme, EC 2.3.1.247
   (S)-5-amino-3-oxohexanoate + Acetyl-CoA → (S)-3-aminobutanoyl-CoA + Acetoacetate  (cytoplasm)
   Genes: SCO6298

18. 3-ketoNADHX-5-aminohexanoate cleavage enzyme;3-keto,5-aminohexanoate cleavage enzyme (reversible), EC 2.3.1.247
   (S)-3-aminobutanoyl-CoA + Acetoacetate → (S)-5-amino-3-oxohexanoate + Acetyl-CoA  (cytoplasm)
   Genes: SCO6298

19. N-acetylcysteine synthase (putative acyl-transferase)
   Acetyl-CoA + L-Cysteine → N-Acetyl-L-Cysteine + CoA  (cytoplasm)
   Genes: SCO5134

20. MMYSYN1
   Acetyl-CoA + malonyl-MmyA → acetoacetyl-MmyA + CO2 + CoA  (cytoplasm)
   Genes: SCP1233B

21. MMYSYN2
   acetoacetyl-MmyA + pentose intermediate → MmyA + butenolide intermediate  (cytoplasm)
   Genes: SCP1233

22. MMYSYN3
   butenolide intermediate → methylenomycin C  (cytoplasm)

23. MMSYNA
   methylenomycin C → methylenomycin A  (cytoplasm)

24. MMSYNB
   methylenomycin C → CO2 + methylenomycin B  (cytoplasm)
   Genes: none (spontaneous)

25. acetate-CoA ligase (ADP-forming) (reversible), EC 6.2.1.13
   Acetyl-CoA + ADP + Phosphate → Acetate + ATP + CoA  (cytoplasm)
   Genes: SCO5842 or SCO6582

26. acetate-CoA ligase (ADP-forming), EC 6.2.1.13
   Acetate + ATP + CoA → Acetyl-CoA + ADP + Phosphate  (cytoplasm)
   Genes: SCO5842 or SCO6582

27. acetyl-CoA C-acetyltransferase (arm)
   2 Acetyl-CoA → pmet_ACACT1r  (cytoplasm)
   Genes: SCO3079 or SCO4502 or SCO5399 or SCO6731 or SCO6788

28. acetyl-CoA C-acetyltransferase (No1)
   pmet_ACACT1r + 6.9271e-06 prot_Q9KZ69 → Acetoacetyl-CoA + CoA  (cytoplasm)
   Genes: SCO3079

29. 3-hydroxybutyryl-CoA dehydrogenase;acetoacetyl-CoA reductase (arm)
   Acetoacetyl-CoA + H+ + NADPH → pmet_3HBCOADH  (cytoplasm)
   Genes: SCO1346 or SCO1815

30. 3-hydroxybutyryl-CoA dehydrogenase;acetoacetyl-CoA reductase (No1)
   pmet_3HBCOADH + 3.9683e-05 prot_Q9K3Y7 → (R)-3-Hydroxybutanoyl-CoA + NADP+  (cytoplasm)
   Genes: SCO1346

31. 3-hydroxybutyryl-CoA dehydrogenase;acetoacetyl-CoA reductase (No2)
   pmet_3HBCOADH + 3.9683e-05 prot_Q9S274 → (R)-3-Hydroxybutanoyl-CoA + NADP+  (cytoplasm)
   Genes: SCO1815

32. 3-hydroxyacyl-CoA dehydrogenase (acetoacetyl-CoA) (arm)
   Acetoacetyl-CoA + H+ + NADH → pmet_HACD1  (cytoplasm)
   Genes: SCO6732 or SCO0984

33. 3-hydroxyacyl-CoA dehydrogenase (acetoacetyl-CoA) (No1)
   6.105e-09 prot_Q9X7N8 + pmet_HACD1 → (S)-3-Hydroxybutanoyl-CoA + NAD+  (cytoplasm)
   Genes: SCO6732

34. 3-hydroxyacyl-CoA dehydratase (3-hydroxybutanoyl-CoA) (arm)
   (S)-3-Hydroxybutanoyl-CoA → pmet_ECOAH1  (cytoplasm)
   Genes: SCO6732 or SCO4384

35. 3-hydroxyacyl-CoA dehydratase (3-hydroxybutanoyl-CoA) (No1)
   1.8519e-05 prot_Q9X7N8 + pmet_ECOAH1 → Crotonoyl-CoA + H2O  (cytoplasm)
   Genes: SCO6732

36. butyryl-CoA dehydrogenase;butanoyl-CoA dehydrogenase, EC 1.3.8.1
   ETF-Reduced + Crotonoyl-CoA → Butanoyl-CoA + ETF-Oxidized + H+  (cytoplasm)
   Genes: SCO1701 or SCO1428 or SCO3051

37. butanal:NAD+ oxidoreductase (CoA-acylating) (reversible), EC 1.2.1.10, 1.2.1.57, 1.2.1.87
   Butanoyl-CoA + H+ + NADH → butan-1-al + CoA + NAD+  (cytoplasm)

38. butanal:NAD+ oxidoreductase (CoA-acylating), EC 1.2.1.10, 1.2.1.57, 1.2.1.87
   butan-1-al + CoA + NAD+ → Butanoyl-CoA + H+ + NADH  (cytoplasm)

39. acetyl-CoA C-acyltransferase (butanoyl-CoA) (r) (arm)
   Acetyl-CoA + Butanoyl-CoA → pmet_ACACT2r  (cytoplasm)
   Genes: SCO1324 or SCO6027 or SCO6701 or SCO6967

40. acetyl-CoA C-acyltransferase (butanoyl-CoA) (r) (No1)
   0.00019841 prot_Q9K409 + pmet_ACACT2r → 3-Oxohexanoyl-CoA + CoA  (cytoplasm)
   Genes: SCO1324

41. 3-hydroxyacyl-CoA dehydrogenase (3-oxohexanoyl-CoA) (arm)
   3-Oxohexanoyl-CoA + H+ + NADH → pmet_HACD2  (cytoplasm)
   Genes: SCO6732 or SCO0984

42. 3-hydroxyacyl-CoA dehydrogenase (3-oxohexanoyl-CoA) (No1)
   1.462e-05 prot_Q9X7N8 + pmet_HACD2 → (S)-3-Hydroxyhexanoyl-CoA + NAD+  (cytoplasm)
   Genes: SCO6732

43. 3-hydroxyacyl-CoA dehydratase (3-hydroxyhexanoyl-CoA) (arm)
   (S)-3-Hydroxyhexanoyl-CoA → pmet_ECOAH2  (cytoplasm)
   Genes: SCO6732 or SCO4384

44. 3-hydroxyacyl-CoA dehydratase (3-hydroxyhexanoyl-CoA) (No1)
   1.462e-05 prot_Q9X7N8 + pmet_ECOAH2 → H2O + trans-Hex-2-enoyl-CoA  (cytoplasm)
   Genes: SCO6732

45. hexenoyl-CoA monooxygenase (No1)
   H+ + trans-Hex-2-enoyl-CoA + NADPH + O2 + 3.5613e-05 prot_Q9Z4Y6 → trans-2,3-epoxyhexanoyl-CoA + H2O + NADP+  (cytoplasm)
   Genes: SCO3245

46. acyl-CoA dehydrogenase (hexanoyl-CoA) (reversible) (arm)
   FADH2 + trans-Hex-2-enoyl-CoA → pmet_ACOAD2f_REV  (cytoplasm)
   Genes: SCO1690 or SCO2774 or SCO6787

47. acyl-CoA dehydrogenase (hexanoyl-CoA) (reversible) (No1)
   7.7809e-06 prot_Q9S262 + pmet_ACOAD2f_REV → FAD + Hexanoyl-CoA (n-C6:0CoA)  (cytoplasm)
   Genes: SCO1690

48. acetyl-CoA C-acyltransferase (hexanoyl-CoA) (r) (arm)
   Acetyl-CoA + Hexanoyl-CoA (n-C6:0CoA) → pmet_ACACT3r  (cytoplasm)
   Genes: SCO1324 or SCO6027 or SCO6701 or SCO6967

49. acetyl-CoA C-acyltransferase (hexanoyl-CoA) (r) (No1)
   0.00019841 prot_Q9K409 + pmet_ACACT3r → 3-Oxooctanoyl-CoA + CoA  (cytoplasm)
   Genes: SCO1324

50. 3-hydroxyacyl-CoA dehydrogenase (3-oxooctanoyl-CoA) (arm)
   3-Oxooctanoyl-CoA + H+ + NADH → pmet_HACD3  (cytoplasm)
   Genes: SCO6732 or SCO0984

51. 3-hydroxyacyl-CoA dehydrogenase (3-oxooctanoyl-CoA) (No1)
   1.462e-05 prot_Q9X7N8 + pmet_HACD3 → (S)-3-Hydroxyoctanoyl-CoA + NAD+  (cytoplasm)
   Genes: SCO6732

52. 3-hydroxyacyl-CoA dehydratase (3-hydroxyoctanoyl-CoA) (arm)
   (S)-3-Hydroxyoctanoyl-CoA → pmet_ECOAH3  (cytoplasm)
   Genes: SCO6732 or SCO4384

53. 3-hydroxyacyl-CoA dehydratase (3-hydroxyoctanoyl-CoA) (No1)
   1.462e-05 prot_Q9X7N8 + pmet_ECOAH3 → H2O + trans-Oct-2-enoyl-CoA  (cytoplasm)
   Genes: SCO6732

54. acyl-CoA dehydrogenase (octanoyl-CoA) (reversible) (arm)
   FADH2 + trans-Oct-2-enoyl-CoA → pmet_ACOAD3f_REV  (cytoplasm)
   Genes: SCO1690 or SCO2774 or SCO6787

55. acyl-CoA dehydrogenase (octanoyl-CoA) (reversible) (No1)
   7.7809e-06 prot_Q9S262 + pmet_ACOAD3f_REV → FAD + Octanoyl-CoA (n-C8:0CoA)  (cytoplasm)
   Genes: SCO1690

56. acetyl-CoA C-acyltransferase (octanoyl-CoA) (r) (arm)
   Acetyl-CoA + Octanoyl-CoA (n-C8:0CoA) → pmet_ACACT4r  (cytoplasm)
   Genes: SCO1324 or SCO6027 or SCO6701 or SCO6967

57. acetyl-CoA C-acyltransferase (octanoyl-CoA) (r) (No1)
   0.00019841 prot_Q9K409 + pmet_ACACT4r → 3-Oxodecanoyl-CoA + CoA  (cytoplasm)
   Genes: SCO1324

58. Acyl-transferase (using beta keto-acyl CoA precursor)
   3-Oxodecanoyl-CoA + Dihydroxyacetone phosphate → 2-oxo-3-(phosphonooxy)propyl 3-oxodecanoate + CoA  (cytoplasm)
   Genes: SCO6266

59. Aldol condensation SCB2 precursor (infered as spontaneous)
   2-oxo-3-(phosphonooxy)propyl 3-oxodecanoate → (4-octanoyl-5-oxo-2,5-dihydrofuran-3-yl)methyl dihydrogen phosphate + H2O  (cytoplasm)
   Genes: none (spontaneous)

60. Butenolide phosphatase reductase (SCB2 precursor) (No1)
   (4-octanoyl-5-oxo-2,5-dihydrofuran-3-yl)methyl dihydrogen phosphate + H+ + NADPH + 0.0015828 prot_Q9RKS7 → ((3S,4S)-4-octanoyl-5-oxotetrahydrofuran-3-yl)methyl dihydrogen phosphate + NADP+  (cytoplasm)
   Genes: SCO6267

61. SCB2 precursor phosphatase
   ((3S,4S)-4-octanoyl-5-oxotetrahydrofuran-3-yl)methyl dihydrogen phosphate + H2O → (3S,4R)-4-(hydroxymethyl)-3-octanoyldihydrofuran-2(3H)-one + Phosphate  (cytoplasm)

62. Beta-keto-acid-CoA/ACP reductase (No1)
   (3S,4R)-4-(hydroxymethyl)-3-octanoyldihydrofuran-2(3H)-one + H+ + NADPH + 3.9683e-05 prot_Q9RKS8 → NADP+ + SCB2: (3S,4R)-4-(hydroxymethyl)-3-((R)-1-hydroxyoctyl)dihydrofuran-2(3H)-one  (cytoplasm)
   Genes: SCO6264

63. 3-hydroxyacyl-CoA dehydrogenase (3-oxodecanoyl-CoA) (arm)
   3-Oxodecanoyl-CoA + H+ + NADH → pmet_HACD4  (cytoplasm)
   Genes: SCO6732 or SCO0984

64. 3-hydroxyacyl-CoA dehydrogenase (3-oxodecanoyl-CoA) (No1)
   1.462e-05 prot_Q9X7N8 + pmet_HACD4 → (S)-3-Hydroxydecanoyl-CoA + NAD+  (cytoplasm)
   Genes: SCO6732

65. 3-hydroxyacyl-CoA dehydratase (3-hydroxydecanoyl-CoA) (arm)
   (S)-3-Hydroxydecanoyl-CoA → pmet_ECOAH4  (cytoplasm)
   Genes: SCO6732 or SCO4384

66. 3-hydroxyacyl-CoA dehydratase (3-hydroxydecanoyl-CoA) (No1)
   1.462e-05 prot_Q9X7N8 + pmet_ECOAH4 → trans-Dec-2-enoyl-CoA + H2O  (cytoplasm)
   Genes: SCO6732

67. acyl-CoA dehydrogenase (decanoyl-CoA) (reversible) (arm)
   trans-Dec-2-enoyl-CoA + FADH2 → pmet_ACOAD4f_REV  (cytoplasm)
   Genes: SCO1690 or SCO2774 or SCO6787

68. acyl-CoA dehydrogenase (decanoyl-CoA) (reversible) (No1)
   7.7809e-06 prot_Q9S262 + pmet_ACOAD4f_REV → Decanoyl-CoA (n-C10:0CoA) + FAD  (cytoplasm)
   Genes: SCO1690

69. acetyl-CoA C-acyltransferase (decanoyl-CoA) (r) (arm)
   Acetyl-CoA + Decanoyl-CoA (n-C10:0CoA) → pmet_ACACT5r  (cytoplasm)
   Genes: SCO1324 or SCO6027 or SCO6701 or SCO6967

70. acetyl-CoA C-acyltransferase (decanoyl-CoA) (r) (No1)
   0.00019841 prot_Q9K409 + pmet_ACACT5r → 3-Oxododecanoyl-CoA + CoA  (cytoplasm)
   Genes: SCO1324

71. 3-hydroxyacyl-CoA dehydrogenase (3-oxododecanoyl-CoA) (arm)
   3-Oxododecanoyl-CoA + H+ + NADH → pmet_HACD5  (cytoplasm)
   Genes: SCO6732 or SCO0984

72. 3-hydroxyacyl-CoA dehydrogenase (3-oxododecanoyl-CoA) (No1)
   1.462e-05 prot_Q9X7N8 + pmet_HACD5 → (S)-3-Hydroxydodecanoyl-CoA + NAD+  (cytoplasm)
   Genes: SCO6732

73. 3-hydroxyacyl-CoA dehydratase (3-hydroxydodecanoyl-CoA) (arm)
   (S)-3-Hydroxydodecanoyl-CoA → pmet_ECOAH5  (cytoplasm)
   Genes: SCO6732 or SCO4384

74. 3-hydroxyacyl-CoA dehydratase (3-hydroxydodecanoyl-CoA) (No1)
   1.462e-05 prot_Q9X7N8 + pmet_ECOAH5 → trans-Dodec-2-enoyl-CoA + H2O  (cytoplasm)
   Genes: SCO6732

75. acyl-CoA dehydrogenase (dodecanoyl-CoA) (reversible) (arm)
   trans-Dodec-2-enoyl-CoA + FADH2 → pmet_ACOAD5f_REV  (cytoplasm)
   Genes: SCO1690 or SCO2774 or SCO6787

76. acyl-CoA dehydrogenase (dodecanoyl-CoA) (reversible) (No1)
   7.7809e-06 prot_Q9S262 + pmet_ACOAD5f_REV → Dodecanoyl-CoA (n-C12:0CoA) + FAD  (cytoplasm)
   Genes: SCO1690

77. acetyl-CoA C-acyltransferase (dodecanoyl-CoA) (r) (arm)
   Acetyl-CoA + Dodecanoyl-CoA (n-C12:0CoA) → pmet_ACACT6r  (cytoplasm)
   Genes: SCO1324 or SCO6027 or SCO6701 or SCO6967

78. acetyl-CoA C-acyltransferase (dodecanoyl-CoA) (r) (No1)
   0.00019841 prot_Q9K409 + pmet_ACACT6r → 3-Oxotetradecanoyl-CoA + CoA  (cytoplasm)
   Genes: SCO1324

79. 3-hydroxyacyl-CoA dehydrogenase (3-oxotetradecanoyl-CoA) (arm)
   3-Oxotetradecanoyl-CoA + H+ + NADH → pmet_HACD6  (cytoplasm)
   Genes: SCO6732 or SCO0984

80. 3-hydroxyacyl-CoA dehydrogenase (3-oxotetradecanoyl-CoA) (No1)
   1.462e-05 prot_Q9X7N8 + pmet_HACD6 → (S)-3-Hydroxytetradecanoyl-CoA + NAD+  (cytoplasm)
   Genes: SCO6732

81. 3-hydroxyacyl-CoA dehydratase (3-hydroxytetradecanoyl-CoA) (arm)
   (S)-3-Hydroxytetradecanoyl-CoA → pmet_ECOAH6  (cytoplasm)
   Genes: SCO6732 or SCO4384

82. 3-hydroxyacyl-CoA dehydratase (3-hydroxytetradecanoyl-CoA) (No1)
   1.462e-05 prot_Q9X7N8 + pmet_ECOAH6 → H2O + trans-Tetradec-2-enoyl-CoA  (cytoplasm)
   Genes: SCO6732

83. acyl-CoA dehydrogenase (tetradecanoyl-CoA) (reversible) (arm)
   FADH2 + trans-Tetradec-2-enoyl-CoA → pmet_ACOAD6f_REV  (cytoplasm)
   Genes: SCO1690 or SCO2774 or SCO6787

84. acyl-CoA dehydrogenase (tetradecanoyl-CoA) (reversible) (No1)
   7.7809e-06 prot_Q9S262 + pmet_ACOAD6f_REV → FAD + Tetradecanoyl-CoA (n-C14:0CoA)  (cytoplasm)
   Genes: SCO1690

85. acetyl-CoA C-acyltransferase (tetradecanoyl-CoA) (r) (arm)
   Acetyl-CoA + Tetradecanoyl-CoA (n-C14:0CoA) → pmet_ACACT7r  (cytoplasm)
   Genes: SCO1324 or SCO6027 or SCO6701 or SCO6967

86. acetyl-CoA C-acyltransferase (tetradecanoyl-CoA) (r) (No1)
   0.00019841 prot_Q9K409 + pmet_ACACT7r → 3-Oxohexadecanoyl-CoA + CoA  (cytoplasm)
   Genes: SCO1324

87. 3-hydroxyacyl-CoA dehydrogenase (3-oxohexadecanoyl-CoA) (arm)
   3-Oxohexadecanoyl-CoA + H+ + NADH → pmet_HACD7  (cytoplasm)
   Genes: SCO6732 or SCO0984

88. 3-hydroxyacyl-CoA dehydrogenase (3-oxohexadecanoyl-CoA) (No1)
   1.462e-05 prot_Q9X7N8 + pmet_HACD7 → (S)-3-Hydroxyhexadecanoyl-CoA + NAD+  (cytoplasm)
   Genes: SCO6732

89. 3-hydroxyacyl-CoA dehydratase (3-hydroxyhexadecanoyl-CoA) (arm)
   (S)-3-Hydroxyhexadecanoyl-CoA → pmet_ECOAH7  (cytoplasm)
   Genes: SCO6732 or SCO4384

90. 3-hydroxyacyl-CoA dehydratase (3-hydroxyhexadecanoyl-CoA) (No1)
   1.462e-05 prot_Q9X7N8 + pmet_ECOAH7 → H2O + trans-Hexadec-2-enoyl-CoA  (cytoplasm)
   Genes: SCO6732

91. acyl-CoA dehydrogenase (hexadecanoyl-CoA) (reversible) (arm)
   FADH2 + trans-Hexadec-2-enoyl-CoA → pmet_ACOAD7f_REV  (cytoplasm)
   Genes: SCO1690 or SCO2774 or SCO6787

92. acyl-CoA dehydrogenase (hexadecanoyl-CoA) (reversible) (No1)
   7.7809e-06 prot_Q9S262 + pmet_ACOAD7f_REV → FAD + Palmitoyl-CoA (n-C16:0CoA)  (cytoplasm)
   Genes: SCO1690

93. acyl-CoA dehydrogenase (hexadecanoyl-CoA) (arm)
   FAD + Palmitoyl-CoA (n-C16:0CoA) → pmet_ACOAD7f  (cytoplasm)
   Genes: SCO1690 or SCO2774 or SCO6787

94. acyl-CoA dehydrogenase (hexadecanoyl-CoA) (No1)
   7.7809e-06 prot_Q9S262 + pmet_ACOAD7f → FADH2 + trans-Hexadec-2-enoyl-CoA  (cytoplasm)
   Genes: SCO1690

95. 3-cis-2-trans-enoyl-CoA isomerase (reversible) (No1)
   trans-Hexadec-2-enoyl-CoA + 1.462e-05 prot_Q9X7N8 → Hexadecenoyl-CoA (n-C16:1CoA)  (cytoplasm)
   Genes: SCO6732

96. 3-cis-2-trans-enoyl-CoA isomerase (No1)
   Hexadecenoyl-CoA (n-C16:1CoA) + 1.462e-05 prot_Q9X7N8 → trans-Hexadec-2-enoyl-CoA  (cytoplasm)
   Genes: SCO6732

97. 3-hydroxyacyl-CoA dehydratase (3-hydroxyhexadecanoyl-CoA) (reversible) (arm)
   H2O + trans-Hexadec-2-enoyl-CoA → pmet_ECOAH7_REV  (cytoplasm)
   Genes: SCO6732 or SCO4384

98. 3-hydroxyacyl-CoA dehydratase (3-hydroxyhexadecanoyl-CoA) (reversible) (No1)
   1.462e-05 prot_Q9X7N8 + pmet_ECOAH7_REV → (S)-3-Hydroxyhexadecanoyl-CoA  (cytoplasm)
   Genes: SCO6732

99. 3-hydroxyacyl-CoA dehydrogenase (3-oxohexadecanoyl-CoA) (reversible) (arm)
   (S)-3-Hydroxyhexadecanoyl-CoA + NAD+ → pmet_HACD7_REV  (cytoplasm)
   Genes: SCO6732 or SCO0984

100. 3-hydroxyacyl-CoA dehydrogenase (3-oxohexadecanoyl-CoA) (reversible) (No1)
   1.462e-05 prot_Q9X7N8 + pmet_HACD7_REV → 3-Oxohexadecanoyl-CoA + H+ + NADH  (cytoplasm)
   Genes: SCO6732

101. acetyl-CoA C-acyltransferase (tetradecanoyl-CoA) (r) (reversible) (arm)
   3-Oxohexadecanoyl-CoA + CoA → pmet_ACACT7r_REV  (cytoplasm)
   Genes: SCO1324 or SCO6027 or SCO6701 or SCO6967

102. acetyl-CoA C-acyltransferase (tetradecanoyl-CoA) (r) (reversible) (No1)
   1.8769e-05 prot_Q9K409 + pmet_ACACT7r_REV → Acetyl-CoA + Tetradecanoyl-CoA (n-C14:0CoA)  (cytoplasm)
   Genes: SCO1324

103. acetyl-CoA carboxylase (arm)
   Acetyl-CoA + ATP + Bicarbonate → pmet_ACCOAC  (cytoplasm)
   Genes: (SCO2445 and SCO2777) or (SCO2445 and SCO4921) or (SCO2445 and SCO6271) or (SCO5535 and SCO5536 and SCO2777) or (SCO5535 and SCO5536 and SCO4921) or (SCO5535 and SCO5536 and SCO6271)

104. acetyl-CoA carboxylase (No1)
   pmet_ACCOAC + 9.2285e-06 prot_Q9L076 + 9.2285e-06 prot_Q9L0A1 → ADP + H+ + Malonyl-CoA + Phosphate  (cytoplasm)
   Genes: SCO2445 and SCO2777

105. Malonyl-CoA-ACP transacylase (actinorhodin ACP), EC 1.1.1.100
   acyl carrier protein (specific to actinorhodin PKS) + Malonyl-CoA → CoA + Malonyl-[acyl-carrier protein] (specific to actinorhodin PKS)  (cytoplasm)
   Genes: SCO5089

106. Malonyl-CoA-ACP transacylase (actinorhodin ACP) (reversible), EC 1.1.1.100
   CoA + Malonyl-[acyl-carrier protein] (specific to actinorhodin PKS) → acyl carrier protein (specific to actinorhodin PKS) + Malonyl-CoA  (cytoplasm)
   Genes: SCO5089

107. acyl-carrier-protein phosphodiesterase (actinorhodin) (No1)
   acyl carrier protein (specific to actinorhodin PKS) + H2O + 9.2285e-05 prot_Q9S1U6 → apoprotein [acyl carrier protein] (ACT) + H+ + Pantetheine 4'-phosphate  (cytoplasm)
   Genes: SCO0046

108. acyl-carrier protein synthase (actinorhodin) (No1)
   apoprotein [acyl carrier protein] (ACT) + CoA + 0.00019425 prot_O86785 → acyl carrier protein (specific to actinorhodin PKS) + H+ + Adenosine 3',5'-bisphosphate  (cytoplasm)
   Genes: SCO4744

109. 3',5'-bisphosphate nucleotidase (No1)
   H2O + Adenosine 3',5'-bisphosphate + 5.144e-05 prot_Q9FBJ7 → AMP + Phosphate  (cytoplasm)
   Genes: SCO5161

110. pantetheine-phosphate adenylyltransferase (No1)
   ATP + H+ + Pantetheine 4'-phosphate + 5.7238e-05 prot_Q9ZBR1 → Dephospho-CoA + Diphosphate  (cytoplasm)
   Genes: SCO5568

111. dephospho-CoA kinase (No1)
   ATP + Dephospho-CoA + 0.005775 prot_Q9S2K7 → ADP + CoA + H+  (cytoplasm)
   Genes: SCO1996

112. CpkA initiation
   Acyl carrier protein (specific to coelimycin) + 9 H+ + 3 Malonyl-CoA → 3 CO2 + 3 CoA + 2 H2O + 2,4-Hexadienoyl-ACP (n-C6:2ACP)  (cytoplasm)
   Genes: SCO6275

113. CpkB polyketide elongation 1
   4 H+ + 2,4-Hexadienoyl-ACP (n-C6:2ACP) + 2 Malonyl-CoA → 2 CO2 + 2 CoA + 3-Hydroxy-2,4,6-Decatetraenoyl-[acyl-carrier protein] + H2O  (cytoplasm)
   Genes: SCO6274

114. CpkC polyketide elongation 2 and thioester reductase
   3-Hydroxy-2,4,6-Decatetraenoyl-[acyl-carrier protein] + 3 H+ + Malonyl-CoA + NADH → Acyl carrier protein (specific to coelimycin) + CO2 + CoA + H2O + 5-Hydroxydodeca-2,6,8,10-tetraenal + NAD+  (cytoplasm)
   Genes: SCO6273

115. acyl-carrier-protein phosphodiesterase (cpk) (No1)
   Acyl carrier protein (specific to coelimycin) + H2O + 9.2285e-05 prot_Q9S1U6 → apoprotein [acyl carrier protein] (cpk) + H+ + Pantetheine 4'-phosphate  (cytoplasm)
   Genes: SCO0046

116. acyl-carrier protein synthase (cpk)
   apoprotein [acyl carrier protein] (cpk) + CoA → Acyl carrier protein (specific to coelimycin) + H+ + Adenosine 3',5'-bisphosphate  (cytoplasm)

117. CpkG transaminase (with L-Ala)
   L-Alanine + 5-Hydroxydodeca-2,6,8,10-tetraenal → 1-Aminododeca-2,6,8,10-tetraen-5-ol + Pyruvate  (cytoplasm)
   Genes: SCO6279

118. Flavin dependent epoxidases/dehydrogenases
   1-Aminododeca-2,6,8,10-tetraen-5-ol + FADH2 + 2 O2 → 6-(3-(prop-1-en-1-yl)-[2,2-bioxiran]-3-yl)-2,3-dihydropyridine + FAD + 3 H2O  (cytoplasm)
   Genes: SCO6276 or SCO6281 or SCO6272

119. CpkG transaminase (with L-Ala) (reversible)
   1-Aminododeca-2,6,8,10-tetraen-5-ol + Pyruvate → L-Alanine + 5-Hydroxydodeca-2,6,8,10-tetraenal  (cytoplasm)
   Genes: SCO6279

120. gamma aminobutyrate transaminase;gamma-aminobutyrate transaminase (pyruvate dependent) (reversible), EC 2.6.1.96
   L-Alanine + Succinic semialdehyde → 4-Aminobutanoate + Pyruvate  (cytoplasm)
   Genes: SCO5655

121. gamma aminobutyrate transaminase;gamma-aminobutyrate transaminase (pyruvate dependent), EC 2.6.1.96
   4-Aminobutanoate + Pyruvate → L-Alanine + Succinic semialdehyde  (cytoplasm)
   Genes: SCO5655

122. polyamine aminotransferase;putrescine aminotransferase (reversible)
   4-Aminobutanal + L-Alanine → Putrescine + Pyruvate  (cytoplasm)
   Genes: SCO5655

123. Misc pseudoreaction
   0.0050002 10-Formyltetrahydrofolate + 0.022621 1,5-Diaminopentane + 0.0136928 Demethylmenaquinol + 2.57952e-05 [2Fe-2S] iron-sulfur cluster + 0.000166032 [4Fe-4S] iron-sulfur cluster + 0.00514177 5-Methyltetrahydrofolate + 7.58175e-06 Adenosylcobalamin + 0.00590067 S-Adenosyl-L-methionine + 1.64863e-05 Biotin + 0.00574634 Calcium + 0.00574634 Chloride + 0.00308669 CoA + 2.78498e-05 Co2+ + 0.000782115 Cu2+ + 0.000157606 FAD + 0.00741269 Fe2+ + 0.00861951 Fe3+ + 2.10268e-05 FMN + 1.37083e-05 Reduced FMN + 9.28391e-05 Heme A + 0.215476 potassium + 4.2281e-05 Protein N6-(lipoyl)lysine + 0.00957685 magnesium + 0.00517542 5,10-Methylenetetrahydrofolate + 0.000763548 Mn2+ + 8.12286e-06 Molybdate + 2.91591e-05 molybdopterin guanine dinucleotide + 0.0136928 Menaquinol 9 + 0.00485631 mycothiol (reduced) + 0.00355781 NAD+ + 0.00355317 NADH + 0.00318416 NADP+ + 0.00317952 NADPH + 0.000356245 nickel + 3.42216e-05 Protoheme + 0.000163618 Inorganic triphosphate + 0.0261405 Putrescine + 0.000177924 Pyridoxal 5'-phosphate + 1.02074e-06 Pyruvate + 0.00626272 Riboflavin + 0.00259467 Siroheme + 0.00478784 Sulfate + 0.0158964 Spermidine + 0.0114207 Spermine + 0.00531583 5,6,7,8-Tetrahydrofolate + 2.25555e-05 Thiamine diphosphate + 0.00255058 Undecaprenyl diphosphate + 0.000375972 Zinc → misc pseudometabolite  (cytoplasm)

124. S. coelicolor biomass function with AA replaced by tRNA-AA
   71.7144 ATP + carbohydrate pseudometabolite + cell wall pseudometabolite + DNA pseudometabolite + 71.7144 H2O + lipid pseudometabolite + misc pseudometabolite + Protein pseudometabolite created with tRNA-AA instead of AA + RNA pseudometabolite → 71.7144 ADP + 71.7144 H+ + 71.7144 Phosphate  (cytoplasm)

125. polyamine aminotransferase;putrescine aminotransferase
   Putrescine + Pyruvate → 4-Aminobutanal + L-Alanine  (cytoplasm)
   Genes: SCO5655

126. Aminobutyraldehyde dehydrogenase (arm)
   4-Aminobutanal + H2O + NAD+ → pmet_ABUTD  (cytoplasm)
   Genes: SCO1706 or SCO3420 or SCO4913 or SCO5679

127. Aminobutyraldehyde dehydrogenase (No1)
   pmet_ABUTD + 1.1574e-06 prot_Q9S246 → 4-Aminobutanoate + 2 H+ + NADH  (cytoplasm)
   Genes: SCO1706

128. 4-aminobutyrate aminotransferase (arm)
   4-Aminobutanoate + Pyruvate → pmet_ABPYRATA  (cytoplasm)
   Genes: SCO5676 or SCO7034

129. 4-aminobutyrate aminotransferase (No1)
   pmet_ABPYRATA + 5.8603e-06 prot_O86823 → L-Alanine + Succinic semialdehyde  (cytoplasm)
   Genes: SCO5676

130. alanine:glyoxylate aminotransferase;alanine--glyoxylate aminotransferase;serine--pyruvate aminotransferase (No1)
   L-Alanine + Glyoxylate + 1.8038e-05 prot_Q8CJN1 → Glycine + Pyruvate  (cytoplasm)
   Genes: SCO6412

131. glycine acyltransferase/alpha-oxoamine synthase
   3-Oxotetradecanoyl-[acyl-carrier protein] + Glycine → acyl carrier protein (specific to RED(redL)) + CO2 + H2O + 4-Keto-2-undecylpyrroline  (cytoplasm)
   Genes: SCO5892

132. acyl-[acyl-carrier-protein] synthetase  (n-C12:0), EC 6.2.1.20
   acyl carrier protein (specific to RED(redL)) + ATP + Dodecanoate (n-C12:0) → AMP + Dodecanoyl-ACP (n-C12:0ACP) (redL) + Diphosphate  (cytoplasm)
   Genes: SCO5892

133. 3-oxoacyl-[acyl-carrier-protein] synthase (n-C14:0), EC 2.3.1.179
   Dodecanoyl-ACP (n-C12:0ACP) (redL) + H+ + Malonyl-CoA → 3-Oxotetradecanoyl-[acyl-carrier protein] + CO2 + CoA  (cytoplasm)
   Genes: SCO5892

134. dodecanoyl imtermediate transferase
   acyl carrier protein (specific to RED(redL)) + Dodecanoyl-ACP (n-C12:0ACP) (redQ) → acyl carrier protein (specific to RED(redQ)) + Dodecanoyl-ACP (n-C12:0ACP) (redL)  (cytoplasm)
   Genes: SCO5892

135. acyl-carrier-protein phosphodiesterase (redQ) (No1)
   acyl carrier protein (specific to RED(redQ)) + H2O + 9.2285e-05 prot_Q9S1U6 → apoprotein [acyl carrier protein] (RED - redQ) + H+ + Pantetheine 4'-phosphate  (cytoplasm)
   Genes: SCO0046

136. acyl-carrier protein synthase (redQ) (No1)
   apoprotein [acyl carrier protein] (RED - redQ) + CoA + 0.00019425 prot_O86785 → acyl carrier protein (specific to RED(redQ)) + H+ + Adenosine 3',5'-bisphosphate  (cytoplasm)
   Genes: SCO4744

137. Malonyl-CoA-ACP transacylase (undecylprodigiosin ACP (redQ)) (No1)
   acyl carrier protein (specific to RED(redQ)) + Malonyl-CoA + 2.7778e-06 prot_P72391 + 2.7778e-06 prot_Q7AKN9 + 2.7778e-06 prot_O54150 → CoA + Malonyl-[acyl-carrier protein] (specific to RED(redQ))  (cytoplasm)
   Genes: SCO2387 and SCO5887

138. 3-oxoacyl-[acyl-carrier-protein] synthase (n-C8:0) (No1)
   H+ + Hexanoyl-ACP (n-C6:0ACP) + Malonyl-[acyl-carrier protein] (specific to RED(redQ)) + 0.0059102 prot_O54149 → 3-Oxooctanoyl-[acyl-carrier protein] + acyl carrier protein (specific to RED(redQ)) + CO2  (cytoplasm)
   Genes: SCO5886

139. 3-oxoacyl-[acyl-carrier-protein] reductase (n-C8:0) (arm)
   3-Oxooctanoyl-[acyl-carrier protein] + H+ + NADPH → pmet_REDS11  (cytoplasm)
   Genes: SCO0330 or SCO1345 or SCO1346 or SCO1815 or SCO1831 or SCO3502 or SCO4501 or SCO4681 or SCO6264 or SCO7266

140. 3-oxoacyl-[acyl-carrier-protein] reductase (n-C8:0) (No1)
   3.9683e-05 prot_Q9RK49 + pmet_REDS11 → (R)-3-Hydroxyoctanoyl-[acyl-carrier protein] + NADP+  (cytoplasm)
   Genes: SCO0330

141. 3-hydroxyacyl-[acyl-carrier-protein] dehydratase (n-C8:0), EC 4.2.1.59
   (R)-3-Hydroxyoctanoyl-[acyl-carrier protein] → H2O + trans-Oct-2-enoyl-[acyl-carrier protein]  (cytoplasm)

142. enoyl-[acyl-carrier-protein] reductase (NADH) (n-C8:0) (No1)
   H+ + NADH + trans-Oct-2-enoyl-[acyl-carrier protein] + 3.0481e-06 prot_Q9S275 → NAD+ + Octanoyl-ACP (n-C8:0ACP)  (cytoplasm)
   Genes: SCO1814

143. 3-oxoacyl-[acyl-carrier-protein] synthase (n-C10:0) (No1)
   H+ + Malonyl-[acyl-carrier protein] (specific to RED(redQ)) + Octanoyl-ACP (n-C8:0ACP) + 0.0059102 prot_O54149 → 3-Oxodecanoyl-[acyl-carrier protein] + acyl carrier protein (specific to RED(redQ)) + CO2  (cytoplasm)
   Genes: SCO5886

144. 3-oxoacyl-[acyl-carrier-protein] reductase (n-C10:0) (arm)
   3-Oxodecanoyl-[acyl-carrier protein] + H+ + NADPH → pmet_REDS15  (cytoplasm)
   Genes: SCO0330 or SCO1345 or SCO1346 or SCO1815 or SCO1831 or SCO3502 or SCO4501 or SCO4681 or SCO6264 or SCO7266

145. 3-oxoacyl-[acyl-carrier-protein] reductase (n-C10:0) (No1)
   3.9683e-05 prot_Q9RK49 + pmet_REDS15 → (R)-3-Hydroxydecanoyl-[acyl-carrier protein] + NADP+  (cytoplasm)
   Genes: SCO0330

146. 3-hydroxyacyl-[acyl-carrier-protein] dehydratase (n-C10:0), EC 4.2.1.59
   (R)-3-Hydroxydecanoyl-[acyl-carrier protein] → H2O + trans-Dec-2-enoyl-[acyl-carrier protein]  (cytoplasm)

147. enoyl-[acyl-carrier-protein] reductase (NADH) (n-C10:0) (No1)
   H+ + NADH + trans-Dec-2-enoyl-[acyl-carrier protein] + 3.0481e-06 prot_Q9S275 → Decanoyl-ACP (n-C10:0ACP) + NAD+  (cytoplasm)
   Genes: SCO1814

148. 3-oxoacyl-[acyl-carrier-protein] synthase (n-C12:0) (No1)
   Decanoyl-ACP (n-C10:0ACP) + H+ + Malonyl-[acyl-carrier protein] (specific to RED(redQ)) + 0.0059102 prot_O54149 → 3-Oxododecanoyl-[acyl-carrier protein] + acyl carrier protein (specific to RED(redQ)) + CO2  (cytoplasm)
   Genes: SCO5886

149. 3-oxoacyl-[acyl-carrier-protein] reductase (n-C12:0) (arm)
   3-Oxododecanoyl-[acyl-carrier protein] + H+ + NADPH → pmet_REDS19  (cytoplasm)
   Genes: SCO0330 or SCO1345 or SCO1346 or SCO1815 or SCO1831 or SCO3502 or SCO4501 or SCO4681 or SCO6264 or SCO7266

150. 3-oxoacyl-[acyl-carrier-protein] reductase (n-C12:0) (No1)
   3.9683e-05 prot_Q9RK49 + pmet_REDS19 → (R)-3-Hydroxydodecanoyl-[acyl-carrier protein] + NADP+  (cytoplasm)
   Genes: SCO0330

151. 3-hydroxyacyl-[acyl-carrier-protein] dehydratase (n-C12:0), EC 4.2.1.59
   (R)-3-Hydroxydodecanoyl-[acyl-carrier protein] → H2O + trans-Dodec-2-enoyl-[acyl-carrier protein]  (cytoplasm)

152. enoyl-[acyl-carrier-protein] reductase (NADH) (n-C12:0) (No1)
   H+ + NADH + trans-Dodec-2-enoyl-[acyl-carrier protein] + 3.0481e-06 prot_Q9S275 → Dodecanoyl-ACP (n-C12:0ACP) (redQ) + NAD+  (cytoplasm)
   Genes: SCO1814

153. dodecanoyl-redQ thioesterase
   Dodecanoyl-ACP (n-C12:0ACP) (redQ) + H2O → acyl carrier protein (specific to RED(redQ)) + Dodecanoate (n-C12:0) + H+  (cytoplasm)
   Genes: SCO5894

154. fatty-acid-CoA ligase (dodecanoate) (arm)
   ATP + CoA + Dodecanoate (n-C12:0) → pmet_FACOAL120  (cytoplasm)
   Genes: SCO6196 or SCO6195 or SCO2131 or SCO2444 or SCO2561 or SCO2720 or SCO3436 or SCO4006 or SCO5983 or SCO6552 or SCO6968 or SCO7244 or SCO4503 or SCO6790

155. fatty-acid-CoA ligase (dodecanoate) (No1)
   2.7612e-06 prot_Q9Z5A6 + pmet_FACOAL120 → AMP + Dodecanoyl-CoA (n-C12:0CoA) + Diphosphate  (cytoplasm)
   Genes: SCO6196

156. acyl-CoA dehydrogenase (dodecanoyl-CoA) (arm)
   Dodecanoyl-CoA (n-C12:0CoA) + FAD → pmet_ACOAD5f  (cytoplasm)
   Genes: SCO1690 or SCO2774 or SCO6787

157. acyl-CoA dehydrogenase (dodecanoyl-CoA) (No1)
   7.7809e-06 prot_Q9S262 + pmet_ACOAD5f → trans-Dodec-2-enoyl-CoA + FADH2  (cytoplasm)
   Genes: SCO1690

158. 3-hydroxyacyl-CoA dehydratase (3-hydroxydodecanoyl-CoA) (reversible) (arm)
   trans-Dodec-2-enoyl-CoA + H2O → pmet_ECOAH5_REV  (cytoplasm)
   Genes: SCO6732 or SCO4384

159. 3-hydroxyacyl-CoA dehydratase (3-hydroxydodecanoyl-CoA) (reversible) (No1)
   1.462e-05 prot_Q9X7N8 + pmet_ECOAH5_REV → (S)-3-Hydroxydodecanoyl-CoA  (cytoplasm)
   Genes: SCO6732

160. 3-hydroxyacyl-CoA dehydrogenase (3-oxododecanoyl-CoA) (reversible) (arm)
   (S)-3-Hydroxydodecanoyl-CoA + NAD+ → pmet_HACD5_REV  (cytoplasm)
   Genes: SCO6732 or SCO0984

161. 3-hydroxyacyl-CoA dehydrogenase (3-oxododecanoyl-CoA) (reversible) (No1)
   1.462e-05 prot_Q9X7N8 + pmet_HACD5_REV → 3-Oxododecanoyl-CoA + H+ + NADH  (cytoplasm)
   Genes: SCO6732

162. acetyl-CoA C-acyltransferase (decanoyl-CoA) (r) (reversible) (arm)
   3-Oxododecanoyl-CoA + CoA → pmet_ACACT5r_REV  (cytoplasm)
   Genes: SCO1324 or SCO6027 or SCO6701 or SCO6967

163. acetyl-CoA C-acyltransferase (decanoyl-CoA) (r) (reversible) (No1)
   1.8769e-05 prot_Q9K409 + pmet_ACACT5r_REV → Acetyl-CoA + Decanoyl-CoA (n-C10:0CoA)  (cytoplasm)
   Genes: SCO1324

164. carboxybiotin-carboxyl-carrier-protein:acetyl-CoA carboxytransferase (arm)
   Acetyl-CoA + Carboxybiotin-carboxyl-carrier protein → pmet_ACCOAC_1  (cytoplasm)
   Genes: (SCO2445 and SCO2777) or (SCO2445 and SCO4921) or (SCO2445 and SCO6271) or (SCO5535 and SCO5536 and SCO2777) or (SCO5535 and SCO5536 and SCO4921) or (SCO5535 and SCO5536 and SCO6271)

165. carboxybiotin-carboxyl-carrier-protein:acetyl-CoA carboxytransferase (No1)
   9.2285e-06 prot_Q9L076 + 9.2285e-06 prot_Q9L0A1 + pmet_ACCOAC_1 → Holo-[carboxylase] + Malonyl-CoA  (cytoplasm)
   Genes: SCO2445 and SCO2777

166. biotin-carboxyl-carrier-protein:carbon-dioxide ligase (ADP-forming) (arm)
   ATP + Holo-[carboxylase] + Bicarbonate → pmet_BTNC  (cytoplasm)
   Genes: SCO2777 or SCO4921 or SCO6271

167. biotin-carboxyl-carrier-protein:carbon-dioxide ligase (ADP-forming) (No1)
   0.00022584 prot_Q9L076 + pmet_BTNC → ADP + Carboxybiotin-carboxyl-carrier protein + H+ + Phosphate  (cytoplasm)
   Genes: SCO2777

168. biotin-carboxyl-carrier-protein:carbon-dioxide ligase (ADP-forming) (No2)
   0.00022584 prot_Q9EWV4 + pmet_BTNC → ADP + Carboxybiotin-carboxyl-carrier protein + H+ + Phosphate  (cytoplasm)
   Genes: SCO4921

169. carboxybiotin-carboxyl-carrier-protein:acetyl-CoA carboxytransferase (reversible) (arm)
   Holo-[carboxylase] + Malonyl-CoA → pmet_ACCOAC_1_REV  (cytoplasm)
   Genes: (SCO2445 and SCO2777) or (SCO2445 and SCO4921) or (SCO2445 and SCO6271) or (SCO5535 and SCO5536 and SCO2777) or (SCO5535 and SCO5536 and SCO4921) or (SCO5535 and SCO5536 and SCO6271)

170. carboxybiotin-carboxyl-carrier-protein:acetyl-CoA carboxytransferase (reversible) (No1)
   9.2285e-06 prot_Q9L076 + 9.2285e-06 prot_Q9L0A1 + pmet_ACCOAC_1_REV → Acetyl-CoA + Carboxybiotin-carboxyl-carrier protein  (cytoplasm)
   Genes: SCO2445 and SCO2777

171. N-acetylglutamate synthase (arm)
   Acetyl-CoA + L-Glutamate → pmet_ACGS  (cytoplasm)
   Genes: SCO1579 or SCO3376

172. N-acetylglutamate synthase (No1)
   pmet_ACGS + 0.0012626 prot_Q8CK24 → N-Acetyl-L-glutamate + CoA + H+  (cytoplasm)
   Genes: SCO1579

173. acetylglutamate kinase (No1)
   N-Acetyl-L-glutamate + ATP + 6.1592e-06 prot_Q9L1A3 → N-Acetyl-L-glutamyl 5-phosphate + ADP  (cytoplasm)
   Genes: SCO1578

174. N-acetyl-g-glutamyl-phosphate reductase (reversible) (No1)
   N-Acetyl-L-glutamyl 5-phosphate + H+ + NADPH + 0.00018805 prot_P54895 → N-Acetyl-L-glutamate 5-semialdehyde + NADP+ + Phosphate  (cytoplasm)
   Genes: SCO1580

175. N-acetyl-g-glutamyl-phosphate reductase (No1)
   N-Acetyl-L-glutamate 5-semialdehyde + NADP+ + Phosphate + 0.00018805 prot_P54895 → N-Acetyl-L-glutamyl 5-phosphate + H+ + NADPH  (cytoplasm)
   Genes: SCO1580

176. acetylornithine transaminase (reversible) (No1)
   N-Acetyl-L-glutamate 5-semialdehyde + L-Glutamate + 0.00017921 prot_Q9L1A4 → N2-Acetyl-L-ornithine + 2-Oxoglutarate  (cytoplasm)
   Genes: SCO1577

177. acetylornithine transaminase (No1)
   N2-Acetyl-L-ornithine + 2-Oxoglutarate + 0.00017921 prot_Q9L1A4 → N-Acetyl-L-glutamate 5-semialdehyde + L-Glutamate  (cytoplasm)
   Genes: SCO1577

178. CpkG transaminase (with L-Glu)
   L-Glutamate + 5-Hydroxydodeca-2,6,8,10-tetraenal → 1-Aminododeca-2,6,8,10-tetraen-5-ol + 2-Oxoglutarate  (cytoplasm)
   Genes: SCO6279

179. alpha-aminoadipate aminotransferase;L-2-aminoadipate aminotransferase;2-aminoadipate-2-oxoglutarate aminotransferase (arm)
   L-2-aminoadipate + 2-Oxoglutarate → pmet_AATA  (cytoplasm)
   Genes: SCO3306 or SCO1417

180. alpha-aminoadipate aminotransferase;L-2-aminoadipate aminotransferase;2-aminoadipate-2-oxoglutarate aminotransferase (No1)
   pmet_AATA + 0.00019425 prot_Q9WX27 → 2-Oxoadipate + L-Glutamate  (cytoplasm)
   Genes: SCO3306

181. 2-Oxoadipate:lipoamde 2-oxidoreductase(decarboxylating and acceptor-succinylating) (arm)
   2-Oxoadipate + CoA + NAD+ → pmet_2OXOADOX  (cytoplasm)
   Genes: (SCO5281 and SCO2181 and SCO0884) or (SCO5281 and SCO2181 and SCO2180) or (SCO5281 and SCO2181 and SCO4919) or (SCO5281 and SCO7123 and SCO0884) or (SCO5281 and SCO7123 and SCO2180) or (SCO5281 and SCO7123 and SCO4919)

182. 2-Oxoadipate:lipoamde 2-oxidoreductase(decarboxylating and acceptor-succinylating) (No1)
   pmet_2OXOADOX + 5.3112e-05 prot_Q9FBR4 + 5.3112e-05 prot_Q9RD26 + 5.3112e-05 prot_Q9S2Q5 → CO2 + Glutaryl-CoA + NADH  (cytoplasm)
   Genes: SCO5281 and SCO2181 and SCO0884

183. glutaryl-CoA dehydrogenase (citosol) (No1)
   FAD + Glutaryl-CoA + H+ + 2.1044e-05 prot_Q9EWX6 → Crotonoyl-CoA + CO2 + FADH2  (cytoplasm)
   Genes: SCO1750

184. crotonyl-CoA carboxylase/reductase (No1)
   Crotonoyl-CoA + CO2 + NADPH + 7.5075e-06 prot_Q9ZBK1 → (2S)-ethylmalonyl-CoA + NADP+  (cytoplasm)
   Genes: SCO6473

185. germicidine synthase (germicidin A)
   3-Oxoisohexanoyl-[acyl-carrier protein] + (2S)-ethylmalonyl-CoA + H+ → acyl carrier protein + CO2 + CoA + germicidin A  (cytoplasm)
   Genes: SCO7221

186. 2-Methyl-butanoyl-CoA-ACP transacylase (arm)
   2-Methylbutanoyl-CoA + acyl carrier protein → pmet_2MBCOATA  (cytoplasm)
   Genes: (SCO1271 and SCO2389) or (SCO1271 and SCO0549) or (SCO1271 and SCO1267) or (SCO1271 and SCO1272) or (SCO2388 and SCO2389) or (SCO2388 and SCO0549) or (SCO2388 and SCO1267) or (SCO2388 and SCO1272) or (SCO6564 and SCO2389) or (SCO6564 and SCO0549) or (SCO6564 and SCO1267) or (SCO6564 and SCO1272)

187. 2-Methyl-butanoyl-CoA-ACP transacylase (No1)
   pmet_2MBCOATA + 9.9206e-06 prot_Q7AKN8 + 9.9206e-06 prot_Q9K3G9 → Ante-isovaleryl-ACP (ante-iso-C5:0ACP) + CoA  (cytoplasm)
   Genes: SCO1271 and SCO2389

188. 3-oxoacyl-[acyl-carrier-protein] synthase (ante-iso-C7:0) (arm)
   Ante-isovaleryl-ACP (ante-iso-C5:0ACP) + H+ + Malonyl-[acyl-carrier protein] → pmet_3OASai70  (cytoplasm)
   Genes: SCO0548 or SCO2390 or SCO1266 or SCO3248

189. 3-oxoacyl-[acyl-carrier-protein] synthase (ante-iso-C7:0) (No1)
   0.0059102 prot_Q9RK62 + pmet_3OASai70 → 3-Oxoante-isoheptanoyl-[acyl-carrier protein] + acyl carrier protein + CO2  (cytoplasm)
   Genes: SCO0548